One subsystem of new_model_v2 (LewisLabUCSD/celegans_reconciliation), a genome-scale metabolic model of an organism or community that the file does not name: 4 reactions and 74 genes.

1. L-glutamate:tRNA(Glu) ligase (AMP-forming)
   ATP + L-Glutamate + tRNA (Glu) → AMP + Diphosphate + L-Glutamyl-tRNA(Glu)  (cytosol)
   Genes: ZC434.5

2. L-glutamate:tRNA(Glu) ligase (AMP-forming)
   ATP + L-Glutamate + tRNA (Glu) → Diphosphate + AMP + L-Glutamyl-tRNA(Glu)  (mitochondrion)
   Genes: T07A9.2

3. Fe(II):oxygen oxidoreductase
   4 H+ + O2 + 4 Fe2+ → 2 H2O + 4 Fe3+  (cytosol)
   Genes: C54F6.14 or D1037.3

4. UDP-glucuronate-bilirubin glucuronyltransferase
   2 UDP-D-glucuronate + Bilirubin → 2 UDP + Bilirubin beta-diglucuronide  (cytosol)
   Genes: C03A7.13 or C55H1.1 or F10D2.12 or F54C1.1 or H10D18.6 or H23N18.4 or K04A8.10 or AC3.7 or AC3.70 or AC3.71 or AC3.72 or AC3.73 or AC3.74 or AC3.75 or AC3.76 or AC3.77 or AC3.78 or AC3.79 or AC3.8 or AC3.80 or AC3.81 or AC3.82 or AC3.83 or AC3.84 or AC3.85 or AC3.86 or AC3.87 or AC3.89 or ZC455.3 or T01G5.2 or ZC455.31 or ZC455.32 or C35A5.2 or F29F11.2 or ZC455.35 or ZC455.36 or ZC455.37 or ZC455.38 or ZC455.39 or ZC455.5 or ZC455.50 or ZC455.51 or ZC455.52 or F01D4.1 or F01D4.2 or ZC455.55 or ZC455.56 or R04B5.9 or ZC455.58 or AC3.2 or ZC455.6 or T07C5.1 or ZC455.61 or ZC455.62 or ZC455.63 or T25B9.7 or T04H1.7 or T04H1.8 or F35H8.6 or R11A8.3 or ZC455.4 or C07A9.6 or ZC455.41 or M88.1 or ZC455.43 or ZC455.44 or F08G5.5 or C13D9.9 or H23N18.3 or T19H12.1

Genes: ZC434.5, T07A9.2, C54F6.14, D1037.3, C03A7.13, C55H1.1, F10D2.12, F54C1.1, H10D18.6, H23N18.4, K04A8.10, AC3.7, AC3.70, AC3.71, AC3.72, AC3.73, AC3.74, AC3.75, AC3.76, AC3.77, AC3.78, AC3.79, AC3.8, AC3.80, AC3.81, AC3.82, AC3.83, AC3.84, AC3.85, AC3.86, AC3.87, AC3.89, ZC455.3, T01G5.2, ZC455.31, ZC455.32, C35A5.2, F29F11.2, ZC455.35, ZC455.36, ZC455.37, ZC455.38, ZC455.39, ZC455.5, ZC455.50, ZC455.51, ZC455.52, F01D4.1, F01D4.2, ZC455.55, ZC455.56, R04B5.9, ZC455.58, AC3.2, ZC455.6, T07C5.1, ZC455.61, ZC455.62, ZC455.63, T25B9.7, T04H1.7, T04H1.8, F35H8.6, R11A8.3, ZC455.4, C07A9.6, ZC455.41, M88.1, ZC455.43, ZC455.44, F08G5.5, C13D9.9, H23N18.3, T19H12.1

Subsystem: Porphyrin and chlorophyll metabolism